Valine, leucine and isoleucine degradation in an organism or community that the file does not name
Subsystem of fmt.metaG.01044A.bin.149.KEGGprot.extended (emmamglass/reconstructor), a genome-scale metabolic model of an organism or community that the file does not name. It holds 4 reactions and 3 genes.
The model file names no subsystems; reactions are grouped by the subsystem or pathway that their identifiers have in BiGG, VMH, KEGG or MetaCyc, so a group may be only a fragment of its pathway.
Identifiers like rob:CK5_25220 are KEGG genes, often of other species, which seem to stand in for this genome's matching genes.

reaction | equation | compartment | EC | gene rule | PMID
(S)-Methylmalonate semialdehyde:NAD+ oxidoreductase | 3-Oxo-2-methylpropanoate + H2O + NAD <-> Methylmalonate + NADH + 2 H+ | cytosol | 1.2.1.3 | rob:CK5_25220 or rum:CK1_37570 | -
Valine Transaminase | 2-Oxoglutarate + L-Valine <-> L-Glutamate + 3-Methyl-2-oxobutanoate | cytosol | 2.6.1.42, 2.6.1.6 | rob:CK5_02980 | -
Isoleucine Transaminase | 2-Oxoglutarate + L-Isoleucine <-> 3MOP + L-Glutamate | cytosol | 2.6.1.42 | rob:CK5_02980 | -
BRANCHED-CHAINAMINOTRANSFERLEU-RXN | L-Leucine + 2-Oxoglutarate <-> 4MOP + L-Glutamate | cytosol | 2.6.1.42, 2.6.1.6, 2.6.1.67 | rob:CK5_02980 | -

Genes: rob:CK5_25220, rum:CK1_37570, rob:CK5_02980